Roseibacterium-elongatum (paromita98/RECONSTRUCTION-OF-GENOME-SCALE-METABOLIC-MODEL): lotaustralin degradation
Organism: Roseicyclus elongatus
15 reactions and 1 gene.

reaction | equation | compartment | EC | gene rule | PMID
rxn00020_c0: cellobiose glucohydrolase | H2O + CELB → 2 beta-D-Glucose | cytosol | 3.2.1.21 | NZ_CP004372_1_2945859_2946878 | -
rxn00222_c0: cellobiose glucohydrolase | H2O + CELB → 2 D-Glucose | cytosol | 3.2.1.21 | NZ_CP004372_1_2945859_2946878 | -
rxn09978_c0: beta-glucosidase (methyl-alpha-D-glucoside) | H2O + alpha-Methyl-D-glucoside ⇌ D-Glucose + Methanol | cytosol | 3.2.1.21 | NZ_CP004372_1_2945859_2946878 | -
rxn09979_c0: beta-glucosidase | H2O + beta-Methylglucoside ⇌ D-Glucose + Methanol | cytosol | 3.2.1.21 | NZ_CP004372_1_2945859_2946878 | -
rxn03402_c0: beta-D-Glucosyl-2-coumarinate glucohydrolase | H2O + beta-D-Glucosyl-2-coumarinate → D-Glucose + 2-Coumarinate | cytosol | 3.2.1.21 | NZ_CP004372_1_2945859_2946878 | -
rxn06403_c0: D-Glucoside glucohydrolase | H2O + D-Glucoside → D-Glucose + ROH | cytosol | 3.2.1.21 | NZ_CP004372_1_2945859_2946878 | -
rxn06823_c0: Cyanoglycoside glucohydrolase | H2O + Cyanoglycoside → D-Glucose + Cyanohydrin | cytosol | 3.2.1.21 | NZ_CP004372_1_2945859_2946878 | -
rxn15007_c0: cellobiose glucohydrolase | H2O + beta-Cellobiose → 2 beta-D-Glucose | cytosol | 3.2.1.21 | NZ_CP004372_1_2945859_2946878 | -
rxn15033_c0: cellobiose glucohydrolase | H2O + alpha-Cellobiose → 2 ALPHA-D-GLUCOSE | cytosol | 3.2.1.21 | NZ_CP004372_1_2945859_2946878 | -
rxn15501_c0: Cyanoglycoside glucohydrolase | H2O + Cyanoglycoside → beta-D-Glucose + Cyanohydrin | cytosol | 3.2.1.21 | NZ_CP004372_1_2945859_2946878 | -
rxn15502_c0: Cyanoglycoside glucohydrolase | H2O + Cyanoglycoside → Cyanohydrin + ALPHA-D-GLUCOSE | cytosol | 3.2.1.21 | NZ_CP004372_1_2945859_2946878 | -
rxn15505_c0: beta-D-Glucosyl-2-coumarinate glucohydrolase | H2O + beta-D-Glucosyl-2-coumarinate → beta-D-Glucose + 2-Coumarinate | cytosol | 3.2.1.21 | NZ_CP004372_1_2945859_2946878 | -
rxn15506_c0: beta-D-Glucosyl-2-coumarinate glucohydrolase | H2O + beta-D-Glucosyl-2-coumarinate → 2-Coumarinate + ALPHA-D-GLUCOSE | cytosol | 3.2.1.21 | NZ_CP004372_1_2945859_2946878 | -
rxn15575_c0: 1,4-beta-D-Glucan glucohydrolase | H2O + Cellulose → beta-D-Glucose | cytosol | 3.2.1.21 | NZ_CP004372_1_2945859_2946878 | -
rxn90112_c0: Extracellular cellulose degradation | 499 H2O + Cellulose-e0 → 500 D-Glucose | extracellular space | 3.2.1.21 | NZ_CP004372_1_2945859_2946878 | -